Mada106 (Talon-Jost/SynCom): cholesterol biosynthesis (algae, late side-chain reductase)
Organism: an organism or community that the file does not name
12 reactions and 2 genes.

reaction | equation | compartment | EC | gene rule | PMID
cholesterol:NADP+ Delta24-oxidoreductase | H+ + NADPH + Desmosterol -> NADP + Cholesterol | cytosol | 1.3.1.72 | gnl_DSMZ_unitig_0_quiver_consensus_3103758_3102472 | -
lanosterol delta24-reductase | H+ + NADPH + Lanosterol -> NADP + 24,25-Dihydrolanosterol | cytosol | 1.3.1.72 | gnl_DSMZ_unitig_0_quiver_consensus_3103758_3102472 | -
rxn03007 | NADP + Zymostenol -> H+ + NADPH + Zymosterol | cytosol | 1.3.1.72 | gnl_DSMZ_unitig_0_quiver_consensus_3103758_3102472 | -
lanosterol D24-reductase | H+ + NADPH + 5alpha-Cholesta-7,24-dien-3beta-ol -> NADP + Lathosterol | cytosol | 1.3.1.72 | gnl_DSMZ_unitig_0_quiver_consensus_3103758_3102472 | -
5alpha-cholest-7-en-3beta-ol, NADH:oxygen 5-oxidoreductase | H+ + O2 + NADH + Lathosterol -> 2 H2O + NAD + Provitamin D3 | cytosol | 1.14.19.20, 1.14.21.6 | gnl_DSMZ_unitig_0_quiver_consensus_1466153_1465077 | -
5alpha-cholest-7-en-3beta-ol, NADPH:oxygen 5-oxidoreductase | H+ + O2 + NADPH + Lathosterol -> 2 H2O + NADP + Provitamin D3 | cytosol | 1.14.19.20, 1.14.21.6 | gnl_DSMZ_unitig_0_quiver_consensus_1466153_1465077 | -
rxn07319 | H+ + NADPH + Isofucosterol -> NADP + Sitosterol | cytosol | 1.3.1.72 | gnl_DSMZ_unitig_0_quiver_consensus_3103758_3102472 | -
rxn07324 | H+ + NADPH + 24-Methylenecholesterol -> NADP + Campesterol | cytosol | 1.3.1.72 | gnl_DSMZ_unitig_0_quiver_consensus_3103758_3102472 | -
5alpha-cholest-7-en-3beta-ol, NAD(P)H:oxygen 5-oxidoreductase | NADP + Episterol <-> NADPH + 5,7,24(28)-Ergostatrienol | cytosol | 1.14.19.20, 1.14.21.6 | gnl_DSMZ_unitig_0_quiver_consensus_1466153_1465077 | -
rxn11681 | H+ + NADPH + 14-Demethyllanosterol -> NADP + 4,4-Dimethyl-5alpha-cholesta-8-en-3beta-ol | cytosol | 1.3.1.72 | gnl_DSMZ_unitig_0_quiver_consensus_3103758_3102472 | -
rxn11682 | H+ + NADPH + 7-Dehydrodesmosterol -> NADP + Provitamin D3 | cytosol | 1.3.1.72 | gnl_DSMZ_unitig_0_quiver_consensus_3103758_3102472 | -
5alpha-cholest-7-en-3beta-ol, NAD(P)H:oxygen 5-oxidoreductase | NADP + Episterol <-> H+ + NADPH + 5-Dehydroepisterol | cytosol | 1.14.19.20, 1.14.21.6 | gnl_DSMZ_unitig_0_quiver_consensus_1466153_1465077 | -